One subsystem of output_orthofinder_from_LF82 (PaulineGHG/aucomana), a genome-scale metabolic model of an organism or community that the file does not name: 5 reactions and 5 genes.

- phosphoenolpyruvate + hydrogencarbonate -> phosphate + oxaloacetate in the cytosol. Phosphoenolpyruvate carboxylase, encoded by ECIAI1_4164.
- acetyl-CoA + H2O + oxaloacetate -> citrate + CoA + H+ in the cytosol. Citrate synthase, encoded by ECIAI1_0694.
- citrate <-> cis-aconitate + H2O in the cytosol. aconitate hydratase 2, encoded by (ECIAI1_1299) or (ECIAI1_0116).
- cis-aconitate + H2O <-> D-threo-isocitrate in the cytosol. cis-aconitate hydratase, encoded by (ECIAI1_1299) or (ECIAI1_0116).
- D-threo-isocitrate + NADP+ <-> 2-oxoglutarate + CO2 + NADPH in the cytosol. Isocitrate dehydrogenase [NadP], encoded by ECIAI1_1174.

Subsystem: L-glutamine biosynthesis III